Sulfur metabolism in Shewanella baltica
Subsystem of Shewanella_baltica_S4_bc04_testmultiplegenomes (TheMEMOLab/SalmonMicrobialGenomeAtlas_SMGA), a genome-scale metabolic model of Shewanella baltica. It holds 6 reactions and 11 genes.

1. Sulfate adenyltransferase, EC 2.7.7.4
   ATP + GTP + H2O + sulfate -> 5-adenylyl sulfate(2-) + GDP + phosphate + Diphosphate  (cytosol)
   Genes: Shewanella_baltica_S4_bc04__testmultiplegenomes.RAST.CDS.4666 and Shewanella_baltica_S4_bc04__testmultiplegenomes.RAST.CDS.4665

2. O3-Acetyl-L-serine acetate-lyase (adding hydrogen sulfide), EC 2.5.1.47
   O-Acetyl-L-serine + thiosulfate(2-) <-> Acetate + S-sulfocysteine  (cytosol)
   Genes: Shewanella_baltica_S4_bc04__testmultiplegenomes.RAST.CDS.4480

3. sulfite reductase (NADPH2), EC 1.8.1.2
   3 H2O + Hydrogen sulfide + 3 NADP+ <-> 5 H+ + 3 NADPH + Sulfite  (cytosol)
   Genes: (Shewanella_baltica_S4_bc04__testmultiplegenomes.RAST.CDS.4676 or Shewanella_baltica_S4_bc04__testmultiplegenomes.RAST.CDS.4677) and (Shewanella_baltica_S4_bc04__testmultiplegenomes.RAST.CDS.4680 or Shewanella_baltica_S4_bc04__testmultiplegenomes.RAST.CDS.4678 or Shewanella_baltica_S4_bc04__testmultiplegenomes.RAST.CDS.4679)

4. Thiosulfate Sulfurtransferase
   hydrogen cyanide + thiosulfate(2-) <-> H+ + Sulfite + thiocyanate  (cytosol)
   Genes: Shewanella_baltica_S4_bc04__testmultiplegenomes.RAST.CDS.5904

5. AMP,sulfite:thioredoxin-disulfide oxidoreductase(adenosine-5-phosphosulfate-forming)
   H2O + Phosphoadenosine phosphosulfate + Reduced thioredoxin -> AMP + 2 H+ + phosphate + Sulfite + Oxidized thioredoxin  (cytosol)
   Genes: Shewanella_baltica_S4_bc04__testmultiplegenomes.RAST.CDS.4675

6. Thioredoxin reductase (EC 1.8.1.9)
   H+ + NADPH + Oxidized thioredoxin <-> NADP+ + Reduced thioredoxin  (cytosol)
   Genes: Shewanella_baltica_S4_bc04__testmultiplegenomes.RAST.CDS.2922